One subsystem of Path2Models BMID000000142323, a genome-scale metabolic model of Alteromonas macleodii (strain Balearic Sea AD45): 2 reactions and 1 gene.
The model assigns no subsystems; reactions are grouped by the KEGG pathway of their KEGG reaction, so a group may be only a fragment of its pathway. Arrows are two-way because the pipeline did not curate directions.

reaction | equation | compartment | EC | gene rule | PMID
4-fluoromuconolactone lactonohydrolase | H2O + 4-Fluoromuconolactone ⇌ 2 H(+) + maleylacetate + fluoride | intracellular | 3.1.1.45 | AMBAS45_14080 | -
5-fluoromuconolactone lactonohydrolase | H2O + 5-Fluoromuconolactone ⇌ 2 H(+) + maleylacetate + fluoride | intracellular | 3.1.1.45 | AMBAS45_14080 | -

Subsystem: Fluorobenzoate degradation